Methionine Metabolism in an organism or community that the file does not name
Subsystem of SRR9220324.asm1 (Gibbons-Lab/2021_microbiome_course_data), a genome-scale metabolic model of an organism or community that the file does not name. It holds 27 reactions and 15 genes.
The model file names no subsystems; reactions are grouped by the subsystem or pathway that their identifiers have in BiGG, VMH, KEGG or MetaCyc, so a group may be only a fragment of its pathway.

1. Acireductone dioxygenase, EC 1.13.11.54
   1,2-Dihydroxy-5-(methylthio)pent-1-en-3-one + O2 -> 4-Methylthio-2-oxobutanoate + Formate + H+  (cytosol)
   Rhea 24504, 24505; KEGG R07364; MetaNetX MNXR95227

2. Methionine transaminase, EC 2.6.1.5, 2.6.1.57
   4-Methylthio-2-oxobutanoate + L-Glutamate <-> 2-Oxoglutarate + H+ + L-Methionine  (cytosol)
   Genes: k141_243_32
   Rhea 25796, 25797; KEGG R07396; MetaNetX MNXR95923

3. Methionine adenosyltransferase, EC 2.5.1.6
   ATP + H2O + L-Methionine -> S-Adenosyl-L-methionine + Phosphate + Diphosphate  (cytosol)
   Genes: k141_240_85
   Rhea 21080, 21081; KEGG R00177; MetaNetX MNXR101407

4. Cytosine 5 methyltransferase, EC 2.1.1.37
   S-Adenosyl-L-methionine + Cytosine <-> 5-Methylcytosine + S-Adenosyl-L-homocysteine + H+  (cytosol)
   MetaNetX MNXR97062

5. S-adenosylhomocysteine nucleosidase, EC 3.2.2.9
   S-Adenosyl-L-homocysteine + H2O -> Adenine + S-Ribosyl-L-homocysteine  (cytosol)
   Genes: k141_245_333
   Rhea 17805, 17806; KEGG R00194; MetaNetX MNXR95625

6. S-ribosylhomocysteine cleavage enzyme, EC 4.4.1.21
   S-Ribosyl-L-homocysteine -> 4,5-dihydroxy-2,3-pentanedione + L-Homocysteine  (cytosol)
   Genes: k141_240_20
   Rhea 17753, 17754; KEGG R01291; MetaNetX MNXR104026

7. Cystathionine beta synthase, EC 4.2.1.22
   L-Homocysteine + L-Serine -> L-Cystathionine + H2O  (cytosol)
   Genes: k141_240_16
   Rhea 10112, 10113; KEGG R01290; MetaNetX MNXR97019

8. Cystathionine g lyase, EC 4.4.1.1
   L-Cystathionine + H2O -> 2-Oxobutanoate + L-Cysteine + Ammonium  (cytosol)
   Genes: k141_240_17 or k141_240_234 or k141_285_23
   Rhea 14005, 14006; KEGG R01001; MetaNetX MNXR97012

9. Metb1 (rev), EC 2.5.1.48
   O Acetyl L homoserine + L-Cysteine <-> Acetate + L-Cystathionine + H+  (cytosol)
   Genes: k141_240_17 or k141_240_234
   Rhea 30931, 30932; KEGG R03217; MetaNetX MNXR95637

10. HCYSS2
   Acetate + H+ + L-Homocysteine + Sulfite + Oxidized thioredoxin -> O Acetyl L homoserine + Reduced thioredoxin + Thiosulfate  (cytosol)
   Genes: k141_240_147

11. O acetylhomoserine  thiol  lyase, EC 2.5.1.49
   O Acetyl L homoserine + Methanethiol -> Acetate + H+ + L-Methionine  (cytosol)
   Genes: k141_240_147 or (k141_240_16 and k141_285_23)
   Rhea 10048, 10049; KEGG R00651; MetaNetX MNXR95634

12. Methionine g lyase, EC 4.4.1.11
   H2O + L-Methionine -> 2-Oxobutanoate + Methanethiol + Ammonium  (cytosol)
   Genes: k141_240_147 or k141_240_17
   Rhea 23800, 23801; KEGG R00654; MetaNetX MNXR101474

13. MS_1
   L-Homocysteine + 5 Methyltetrahydropteroyltri L glutamate C25H36N8O12 <-> Tetrahydropteroyltri L glutamate C24H34N8O12 + L-Methionine  (cytosol)
   Genes: k141_263_242

14. O acetylhomoserine  thiol  lyase, EC 2.5.1.49
   O Acetyl L homoserine + Hydrogen sulfide -> Acetate + H+ + L-Homocysteine  (cytosol)
   Genes: k141_240_147 or k141_240_17 or k141_285_23
   Rhea 27822, 27823; KEGG R01287; MetaNetX MNXR95631

15. Homocysteine S-methyltransferase, EC 2.1.1.10
   S-Adenosyl-L-methionine + L-Homocysteine -> S-Adenosyl-L-homocysteine + H+ + L-Methionine  (cytosol)
   Genes: k141_88_121
   Rhea 21820, 21821; KEGG R00650; MetaNetX MNXR100577

16. Homocysteine Methyltransferase, EC 2.1.1.10
   L-Homocysteine + S-Methyl-L-methionine -> H+ + 2 L-Methionine  (cytosol)
   Rhea 26337, 26338; KEGG R11063; MetaNetX MNXR100578

17. Methionine synthase, EC 2.1.1.13
   5-Methyltetrahydrofolate + L-Homocysteine -> H+ + L-Methionine + 5,6,7,8-Tetrahydrofolate  (cytosol)
   Genes: k141_263_89
   Rhea 11172, 11173; KEGG R00946; MetaNetX MNXR101481

18. 5 methyltetrahydropteroyltriglutamate homocysteine S methyltransferase, EC 2.1.1.14
   L-Homocysteine + 5 Methyltetrahydropteroyltri L glutamate C25H36N8O12 -> Tetrahydropteroyltri L glutamate C24H34N8O12 + L-Methionine  (cytosol)
   Genes: k141_263_89
   Rhea 21196, 21197; KEGG R04405; MetaNetX MNXR101555

19. O succinylhomoserine lyase  H2S, EC 2.5.1.-, 2.5.1.48
   Hydrogen sulfide + O-Succinyl-L-homoserine <-> L-Homocysteine + Succinate + H+  (cytosol)
   Genes: k141_240_17 or k141_240_234
   Rhea 27826, 27827; KEGG R01288; MetaNetX MNXR104382

20. O-succinylhomoserine lyase (H2S), EC 2.5.1.-, 2.5.1.48
   Hydrogen sulfide + O-Succinyl-L-homoserine <-> H+ + L-Homocysteine + Succinate  (cytosol)
   Genes: k141_240_147 or k141_240_17
   Rhea 27826, 27827; KEGG R01288; MetaNetX MNXR104382

21. L-methionine-S-oxide reductase, EC 1.8.4.13, 1.8.4.14
   L-Methionine Sulfoxide + Reduced thioredoxin -> H2O + L-Methionine + Oxidized thioredoxin  (cytosol)
   KEGG R02025; MetaNetX MNXR101484

22. L-methionine-R-sulfoxide reductase, EC 1.8.4.14
   L-methionine-R-sulfoxide + Reduced thioredoxin -> H2O + L-Methionine + Oxidized thioredoxin  (cytosol)
   KEGG R07608; MetaNetX MNXR138594

23. Cystathionine b-lyase, EC 4.4.1.8
   L-Cystathionine + H2O -> L-Homocysteine + Ammonium + Pyruvate  (cytosol)
   Genes: k141_240_17 or k141_240_180 or k141_240_234 or k141_88_42
   Rhea 13965, 13966; KEGG R01286; MetaNetX MNXR96469

24. O-succinylhomoserine lyase (L-cysteine), EC 2.5.1.48
   L-Cysteine + O-Succinyl-L-homoserine -> L-Cystathionine + H+ + Succinate  (cytosol)
   Genes: k141_240_147 or k141_240_17 or k141_240_234 or k141_285_23
   Rhea 20397, 20398; KEGG R03260; MetaNetX MNXR104380

25. Homoserine O trans acetylase, EC 2.3.1.31
   Acetyl-CoA + L-Homoserine -> O Acetyl L homoserine + CoA  (cytosol)
   Genes: k141_174_72 or k141_240_147
   Rhea 13701, 13702; KEGG R01776; MetaNetX MNXR100736

26. Homoserine O-succinyltransferase, EC 2.3.1.46
   L-Homoserine + Succinyl-CoA -> CoA + O-Succinyl-L-homoserine  (cytosol)
   Genes: k141_174_72
   Rhea 22008, 22009; KEGG R01777; MetaNetX MNXR100741

27. O succinylhomoserine lyase  elimination   reversible, EC 2.5.1.48, 4.2.99.9
   H2O + O-Succinyl-L-homoserine -> 2-Oxobutanoate + H+ + Ammonium + Succinate  (cytosol)
   Genes: k141_240_17 or k141_240_234
   KEGG R00999; MetaNetX MNXR104384